Lactobacillus paracasei strain DPC4206 (Tjmoutinho/Lactobacillus): Sphingolipid metabolism
Organism: Lacticaseibacillus paracasei
4 reactions and 3 genes.
The model file names no subsystems; reactions are grouped by the subsystem or pathway that their identifiers have in BiGG, VMH, KEGG or MetaCyc, so a group may be only a fragment of its pathway.

- H2O + LacCer ⇌ Galactose + Glucocerebroside in the cytosol. beta-D-Galactosyl-1,4-beta-D-glucosylceramide galactohydrolase (EC 3.2.1.23), encoded by 1597__SBML_DOTqSBML_DOT__peg_._308.
- H2O + LacCer ⇌ beta D-Galactose + Glucocerebroside in the cytosol. beta-D-Galactosyl-1,4-beta-D-glucosylceramide galactohydrolase (EC 3.2.1.23), encoded by 1597__SBML_DOTqSBML_DOT__peg_._308.
- H2O + Sphingomyelin ⇌ H+ + Ceramide + Phosphocholine in the cytosol. Sphingomyelin cholinephosphohydrolase (EC 3.1.4.12), encoded by 1597__SBML_DOTqSBML_DOT__peg_._1714.
- Neu5Ac + Cerebroside ⇌ H2O + GM4 in the cytosol. Acylneuraminyl hydrolase (EC 3.2.1.18), encoded by 1597__SBML_DOTqSBML_DOT__peg_._878.